One subsystem of 1817405.5 (emmamglass/ProbioticsAndWomensHealth), a genome-scale metabolic model of Abyssicoccus albus: 11 reactions and 11 genes.
The model file names no subsystems; reactions are grouped by the subsystem or pathway that their identifiers have in BiGG, VMH, KEGG or MetaCyc, so a group may be only a fragment of its pathway.
The model names genes by KEGG entries, such as sbac:BVH56_05710. These are probably homologs, not this organism's own genes.

reaction | equation | compartment | EC | gene rule | PMID
Complex_II | Succinate + Q ⇌ Fumarate + QH2 | cytosol | 1.3.5.1 | sbac:BVH56_05710 or sbac:BVH56_05705 or sbac:BVH56_05715 | -
Fumarate Hydratase | L-Malate ⇌ H2O + Fumarate | cytosol | 4.2.1.2 | sbac:BVH56_02375 | -
Succinate Thiokinase | ATP + CoA + Succinate ⇌ Succinyl-CoA + ADP + Phosphate | cytosol | 6.2.1.5 | sbac:BVH56_04990 or sbac:BVH56_04995 | -
2-oxoacid dehydrogenase family protein | Dihydrolipoamide-E + Succinyl-CoA ⇌ S-Succinyldihydrolipoamide-E + CoA | cytosol | 2.3.1.61 | sbac:BVH56_04390 | -
2-oxoglutarate dehydrogenase E1 component, putative / oxoglutarate decarboxylase, putative / alpha-ketoglutaric dehydrogenase, putative | Enzyme N6-(lipoyl)lysine + 3-Carboxy-1-hydroxypropyl-ThPP ⇌ S-Succinyldihydrolipoamide-E + TPP | cytosol | 1.2.4.2 | sbac:BVH56_04385 | -
2-Oxoglutarate Dehydrogenase E1 Component, Putative / Oxoglutarate Decarboxylase, Putative / Alpha-Ketoglutaric Dehydrogenase, Putative | 2-Oxoglutarate + TPP + H+ → 3-Carboxy-1-hydroxypropyl-ThPP + CO2 | cytosol | 1.2.4.2 | sbac:BVH56_04385 | -
Citrate Synthase | H2O + Acetyl-CoA + Oxaloacetate → CoA + H+ + Citrate | cytosol | 2.3.3.1, 2.3.3.16, 2.3.3.3 | sbac:BVH56_05855 | -
Aconitate Hydratase | Citrate ⇌ H2O + cis-Aconitate | cytosol | 4.2.1.3, 4.2.1.4 | sbac:BVH56_04550 | -
Aconitate Hydratase, Cytoplasmic, Putative / Citrate Hydro-Lyase/Aconitase, Putative | cis-Aconitate + H2O ⇌ Isocitrate | cytosol | 4.2.1.3 | sbac:BVH56_04550 | -
Isocitrate:Nadp+ Oxidoreductase | NADP + Isocitrate ⇌ NADPH + H+ + Oxalosuccinate | cytosol | 1.1.1.42 | sbac:BVH56_05850 | -
IDH (ambiguous) | Oxalosuccinate + H+ → CO2 + 2-Oxoglutarate | cytosol | 1.1.1.42, 4.1.1.- | sbac:BVH56_05850 | -

Subsystem: Citrate cycle (TCA cycle)